Pathway: Carbon fixation pathways in prokaryotes - Mesorhizobium sp. 131-2-1
KEGG pathway mesx00720
Organism: Mesorhizobium sp. 131-2-1
The steps and any description are KEGG's general ones. This genome's genes are matched to them by orthology.
Only part of this genome's gene assignments is listed here.
Class: Metabolism > Energy metabolism

Reactions
  Acetyl-CoA => Malonyl-CoA. ATP + Acetyl-CoA + HCO3- <=> ADP + Orthophosphate + Malonyl-CoA (R00742, EC 6.4.1.2). Catalysed by acetyl-CoA carboxylase, biotin carboxylase subunit: MesoLj131a_32830; acetyl-CoA carboxylase carboxyl transferase subunit beta: accD (MesoLj131a_05900).
  (R)-Methylmalonyl-CoA <=> Succinyl-CoA (R00833, EC 5.4.99.2). Catalysed by methylmalonyl-CoA mutase: MesoLj131a_49370.
  Fumarate <=> (S)-Malate. (S)-Malate <=> Fumarate + H2O (R01082, EC 4.2.1.2). Catalysed by fumarate hydratase, class II: fumC (MesoLj131a_42030).
  L-Malyl-CoA <=> Acetyl-CoA + Glyoxylate (R00473, EC 4.1.3.24). Catalysed by malyl-CoA/(S)-citramalyl-CoA lyase: MesoLj131a_28070.
  Propanoyl-CoA => L-erythro-3-Methylmalyl-CoA. Propanoyl-CoA + Glyoxylate <=> L-erythro-3-Methylmalyl-CoA (R00934, EC 4.1.3.24). Catalysed by malyl-CoA/(S)-citramalyl-CoA lyase: MesoLj131a_28070.
  (3S)-Citramalyl-CoA <=> Acetyl-CoA + Pyruvate (R00237, EC 4.1.3.25). Catalysed by malyl-CoA/(S)-citramalyl-CoA lyase: MesoLj131a_28070.
  Succinate => Succinyl-CoA. ATP + Succinate + CoA <=> ADP + Orthophosphate + Succinyl-CoA (R00405, EC 6.2.1.5). Catalysed by succinyl-CoA synthetase alpha subunit: MesoLj131a_09650; succinyl-CoA synthetase beta subunit: sucC_1 (MesoLj131a_09610).
  Formate + Tetrahydrofolate => 10-Formyltetrahydrofolate. Tetrahydrofolate + Formate + ATP <=> ADP + Orthophosphate + 10-Formyltetrahydrofolate (R00943, EC 6.3.4.3). Catalysed by formate--tetrahydrofolate ligase: fhs (MesoLj131a_21270).
  10-Formyltetrahydrofolate => 5,10-Methenyltetrahydrofolate. 5,10-Methenyltetrahydrofolate + H2O <=> 10-Formyltetrahydrofolate + H+ (R01655, EC 3.5.4.9). Catalysed by methylenetetrahydrofolate dehydrogenase (NADP+) / methenyltetrahydrofolate cyclohydrolase: folD_1 (MesoLj131a_55400), folD_2 (MesoLj131a_58720).
  5,10-Methenyltetrahydrofolate => 5,10-Methylenetetrahydrofolate. 5,10-Methylenetetrahydrofolate + NADP+ <=> 5,10-Methenyltetrahydrofolate + NADPH (R01220, EC 1.5.1.5). Catalysed by methylenetetrahydrofolate dehydrogenase (NADP+) / methenyltetrahydrofolate cyclohydrolase: folD_1, folD_2.
